Reactions with no subsystem in an organism or community that the file does not name
Subsystem of CP045416 (sDiegoMart/coralme), a genome-scale metabolic model of an organism or community that the file does not name. It holds 103 reactions and 84 genes.

1. ADK1irr, EC 2.7.4.3
   ATP + AMP => 2 ADP  (cytosol)
   Genes: G_PA14_16700 [FIU84_14010]

2. G6PDH2rirr, EC 1.1.1.49, 1.1.1.363
   NADP+ + D-Glucose 6-phosphate => H+ + NADPH + 6-phospho-D-glucono-1,5-lactone  (cytosol)
   Genes: G_PA14_23070 [FIU84_17660] or G_PA14_71800 [FIU84_01085]

3. GLUDyirr, EC 1.4.1.4
   L-Glutamate + H2O + NADP+ => Ammonium + H+ + NADPH + 2-Oxoglutarate  (cytosol)
   Genes: G_PA14_60710 [FIU84_04360]

4. PSERTr, EC 2.6.1.52
   L-Glutamate + 3-Phosphohydroxypyruvate <=> 2-Oxoglutarate + O-Phospho-L-serine  (cytosol)
   Genes: G_PA14_23270 [FIU84_11945]

5. Glutaredoxin reductase, EC 1.8.4.2
   2 Reduced glutathione + Glutaredoxin (oxidized) => Oxidized glutathione + Glutaredoxin (reduced)  (cytosol)
   Genes: G_PA14_67740 [FIU84_20495]

6. PPAKrirr, EC 2.7.2.1
   ATP + Propionate (n-C3:0) => ADP + Propanoyl phosphate  (cytosol)
   Genes: G_PA14_53470 [FIU84_05355]

7. PRPPSirr, EC 2.7.6.1
   ATP + Alpha-D-Ribose 5-phosphate => H+ + AMP + 5-Phospho-alpha-D-ribose 1-diphosphate  (cytosol)
   Genes: G_PA14_61770 [FIU84_16375]

8. TDSK_PA, EC 2.7.1.130
   ATP + Lipid A Disaccharide <=> ADP + H+ + Pseudomonas aeruginosa Lipid A precursor  (cytosol)
   Genes: G_PA14_25510 [FIU84_13445]

9. Pseudomonas lipid A reaction 2, EC 2.3.1.241
   2 Dodecanoyl-ACP (n-C12:0ACP) + Pseudomonas aeruginosa Lipid A precursor <=> 2 Acyl carrier protein + 2,3,2'3'-Tetrakis(beta-hydroxymyristoyl)-D-glucosaminyl-1,6-beta-D-glucosamine 1,4'-bisphosphate  (cytosol)
   Genes: G_PA14_00120 [FIU84_00060] or G_PA14_22050 [FIU84_06865]

10. 3-deoxy-D-manno-octulosonic acid transferase, EC 2.4.99.13, 2.4.99.14, 2.4.99.15, 2.4.99.12
   2,3,2'3'-Tetrakis(beta-hydroxymyristoyl)-D-glucosaminyl-1,6-beta-D-glucosamine 1,4'-bisphosphate + CMP-3-deoxy-D-manno-octulosonate <=> H+ + CMP + Pseudomonas aeruginosa KDO-lipidA  (cytosol)
   Genes: G_PA14_65960 [FIU84_19160]

11. 3-deoxy-D-manno-octulosonic acid transferase, EC 2.4.99.13, 2.4.99.14, 2.4.99.15, 2.4.99.12
   CMP-3-deoxy-D-manno-octulosonate + Pseudomonas aeruginosa KDO-lipidA <=> H+ + CMP + Pseudomonas aeruginosa KDO2-lipidA  (cytosol)
   Genes: G_PA14_65960 [FIU84_19160]

12. rPY00222
   2 H+ + ADP-L-glycero-D-manno-heptose + Pseudomonas aeruginosa KDO2-lipidA => ADP + PA core1 - lipidA  (cytosol)
   Genes: G_PA14_66240 [FIU84_19280]

13. rPY00221
   2 H+ + ADP-L-glycero-D-manno-heptose + PA core1 - lipidA => ADP + PA core2 - lipidA  (cytosol)
   Genes: G_PA14_66250 [FIU84_19285]

14. alpha 1,3-glucosyltransferase, EC 2.4.1.-
   UDPgalactose + PA core2 - lipidA => UDP + PA core3 - lipidA  (cytosol)
   Genes: G_PA14_66230 [FIU84_19275]

15. alpha 1,3-glucosyltransferase, EC 2.4.1.-
   3 UDPglucose + PA core3 - lipidA => 3 UDP + PA core4 - lipidA  (cytosol)
   Genes: G_PA14_66230 [FIU84_19275]

16. L-rhamnotransferase
   2 DTDP-L-rhamnose + PA core4 - lipidA => 2 DTDP + PA core5 - lipidA  (cytosol)

17. b-D-glucosyltransferase, EC 2.4.1.-
   UDPglucose + PA core5 - lipidA => UDP + PA core6 - lipidA  (cytosol)
   Genes: G_PA14_66230 [FIU84_19275]

18. Pseudomonas aeruginosa LPS lumped 2,4,and 6 heptokinases, EC 2.7.1.-
   3 ATP + PA core6 - lipidA => 3 ADP + 3 H+ + PA core7 - lipidA  (cytosol)
   Genes: G_PA14_66220 [FIU84_19270] and G_PA14_66210 [FIU84_19265]

19. Pseudomonas aeruginosa LPS lumped L-ala and CONH2 addition reaction
   L-Alanine + Carbamoyl phosphate + PA core7 - lipidA => Phosphate + H2O + Pseudomonas aeruginosa LPS core + KDO2-lipidA  (cytosol)

20. Pseudomonas aeruginosa LPS A-band synthesis
   rha4glcnacppund + Pseudomonas aeruginosa LPS core + KDO2-lipidA => Undecaprenyl diphosphate + Pseudomonas aeruginosa A-band lipopolysaccharide  (cytosol)

21. Peptidoglycan subunit synthesis, EC 2.4.1.129
   Undecaprenyl-diphospho-N-acetylmuramoyl-(N-acetylglucosamine)-L-ala-D-glu-meso-2,6-diaminopimeloyl-D-ala-D-ala <=> Undecaprenyl diphosphate + peptido_pa  (cytosol)
   Genes: G_PA14_12060 [FIU84_18970] or G_PA14_57425 [FIU84_05100] or G_PA14_62200 [FIU84_16710]

22. Changed stoichiometry from original (RNA, Glycogen, Formula Wts), scaled
   70.4959 ATP + 0.188682 L-Glutamate + 66.0235 H2O + 0.000197197 CoA + 0.0440332 Phosphatidylethanolamine (dihexadecanoyl, n-C16:0) + 0.0186792 Phosphatidylethanolamine (dihexadec-9enoyl, n-C16:1) + 0.00190522 Phosphatidylethanolamine (dioctadecanoyl, n-C18:0) + 0.0627923 Phosphatidylethanolamine (dioctadec-11-enoyl, n-C18:1) + 0.011562 Phosphatidylglycerol (dihexadecanoyl, n-C16:0) + 0.00349713 Phosphatidylglycerol (dihexadec-9-enoyl, n-C16:1) + 0.000388243 Phosphatidylglycerol (dioctadecanoyl, n-C18:0) + 0.0106414 Phosphatidylglycerol (dioctadec-11-enoyl, n-C18:1) + 0.161058 GTP + 0.54511 L-Leucine + 0.23376 L-Aspartate + 0.511459 L-Alanine + 0.266984 L-Glutamine + 0.0442179 L-Cysteine + 0.243866 L-Serine + 0.185158 L-Threonine + 0.095543 L-Histidine + 0.000262925 Thiamine diphosphate + 0.161116 CTP + 0.0127329 DATP + 0.0250501 DGTP + 0.0760532 Putrescine + 0.367824 Glycine + 0.0904991 L-Methionine + 0.116304 L-Asparagine + 0.334718 L-Arginine + 0.22318 L-Proline + 0.12681 L-Lysine + 0.155476 L-Phenylalanine + 0.183382 L-Isoleucine + 0.0818728 UTP + 0.0250501 DCTP + 0.000262925 5,10-Methylenetetrahydrofolate + 0.0127329 DTTP + 0.0656049 L-Tryptophan + 0.300757 L-Valine + 0.111113 L-Tyrosine + 0.181524 Glycogen + 0.000262925 Ubiquinol-9 + 0.0629017 peptido_pa + 0.00125238 pe170cyc + 0.00278455 pe190cyc + 0.000729427 pg170cyc + 0.00145885 pg190cyc + 0.000494264 clpn170cyc + 0.000900876 clpn190cyc + 0.000262925 [2Fe-2S] iron-sulfur cluster + 0.0218083 Pseudomonas aeruginosa LPS core + KDO2-lipidA + 0.00723622 Cardiolipin (tetrahexadecanoyl, n-C16:0) + 0.00383481 Cardiolipin (tetrahexadec-9-enoyl, n-C16:1) + 0.000348176 Cardiolipin (tetraoctadecanoyl, n-C18:0) + 0.0109469 Cardiolipin (tetraoctadec-11-enoyl, n-C18:1) => 70.4139 ADP + 70.4139 Phosphate + 70.4139 H+ + 0.561556 Diphosphate  (cytosol)

23. Changed stoichiometry from original (RNA, Glycogen, Formula Wts), scaled
   70.4959 ATP + 0.188682 L-Glutamate + 66.0235 H2O + 0.000197197 CoA + 0.044065 Phosphatidylethanolamine (dihexadecanoyl, n-C16:0) + 0.0186926 Phosphatidylethanolamine (dihexadec-9enoyl, n-C16:1) + 0.0019066 Phosphatidylethanolamine (dioctadecanoyl, n-C18:0) + 0.0628377 Phosphatidylethanolamine (dioctadec-11-enoyl, n-C18:1) + 0.0115703 Phosphatidylglycerol (dihexadecanoyl, n-C16:0) + 0.00349966 Phosphatidylglycerol (dihexadec-9-enoyl, n-C16:1) + 0.000388524 Phosphatidylglycerol (dioctadecanoyl, n-C18:0) + 0.0106491 Phosphatidylglycerol (dioctadec-11-enoyl, n-C18:1) + 0.161058 GTP + 0.54511 L-Leucine + 0.23376 L-Aspartate + 0.511459 L-Alanine + 0.266984 L-Glutamine + 0.0442179 L-Cysteine + 0.243866 L-Serine + 0.185158 L-Threonine + 0.095543 L-Histidine + 0.161116 CTP + 0.0127329 DATP + 0.0250501 DGTP + 0.0760532 Putrescine + 0.367824 Glycine + 0.0904991 L-Methionine + 0.116304 L-Asparagine + 0.334718 L-Arginine + 0.22318 L-Proline + 0.12681 L-Lysine + 0.155476 L-Phenylalanine + 0.183382 L-Isoleucine + 0.0818728 UTP + 0.0250501 DCTP + 0.000262925 5,10-Methylenetetrahydrofolate + 0.0127329 DTTP + 0.0656049 L-Tryptophan + 0.300757 L-Valine + 0.111113 L-Tyrosine + 0.181524 Glycogen + 0.000262925 Ubiquinol-9 + 0.0629017 peptido_pa + 0.00125329 pe170cyc + 0.00278656 pe190cyc + 0.000729953 pg170cyc + 0.00145991 pg190cyc + 0.000494621 clpn170cyc + 0.000901526 clpn190cyc + 0.000262925 [2Fe-2S] iron-sulfur cluster + 0.0218083 Pseudomonas aeruginosa LPS core + KDO2-lipidA + 0.00724145 Cardiolipin (tetrahexadecanoyl, n-C16:0) + 0.00383758 Cardiolipin (tetrahexadec-9-enoyl, n-C16:1) + 0.000348428 Cardiolipin (tetraoctadecanoyl, n-C18:0) + 0.0109548 Cardiolipin (tetraoctadec-11-enoyl, n-C18:1) => 70.4139 ADP + 70.4139 Phosphate + 70.4139 H+ + 0.561556 Diphosphate  (cytosol)

24. COBK1, EC 2.7.7.62, 2.7.1.156
   ATP + H+ + Adenosyl cobinamide => ADP + Adenosyl-cobinamide phosphate  (cytosol)
   Genes: G_PA14_47680 [FIU84_06545]

25. COBK2, EC 2.7.7.62, 2.7.1.156
   H+ + GTP + Adenosyl cobinamide => GDP + Adenosyl-cobinamide phosphate  (cytosol)
   Genes: G_PA14_47680 [FIU84_06545]

26. 2-octaprenylphenol hydroxylase
   0.5 O2 + 2-nonaprenylphenol => 2-nonaprenyl-6-hydroxyphenol  (cytosol)
   Genes: G_PA14_66920 [FIU84_01680]

27. Dimethyladenosine transferase, EC 2.1.1.222, 2.1.1.64
   S-Adenosyl-L-methionine + 2-nonaprenyl-6-hydroxyphenol <=> H+ + S-Adenosyl-L-homocysteine + 2-nonaprenyl-6-methoxyphenol  (cytosol)
   Genes: G_PA14_23220 [FIU84_11850]

28. 2-octaprenyl-6-methoxyphenol hydroxylase, EC 1.14.13.-
   0.5 O2 + 2-nonaprenyl-6-methoxyphenol => 2-nonaprenyl-6-methoxy-1,4-benzoquinol  (cytosol)
   Genes: G_PA14_68980 [FIU84_20435]

29. Ubiquinone biosynthesis methyltransferase COQ5, mitochondrial, EC 2.1.1.201, 2.1.1.163
   S-Adenosyl-L-methionine + 2-nonaprenyl-6-methoxy-1,4-benzoquinol <=> H+ + S-Adenosyl-L-homocysteine + 2-nonaprenyl-3-methyl-6-methoxy-1,4-benzoquinol  (cytosol)
   Genes: G_PA14_66900 [FIU84_01690]

30. rxn12880, EC 1.14.13.-
   0.5 O2 + 2-nonaprenyl-3-methyl-6-methoxy-1,4-benzoquinol => 3-Demethylubiquinol-9  (cytosol)
   Genes: G_PA14_08400 [FIU84_03425] or G_PA14_68955 [FIU84_20425]

31. rxn12880_pphn
   NAD+ + Prephenate + 2-nonaprenyl-3-methyl-6-methoxy-1,4-benzoquinol => NADH + CO2 + Phenylpyruvate + 3-Demethylubiquinol-9  (cytosol)
   Genes: G_PA14_13290 [FIU84_17745] and G_PA14_13300 [FIU84_17740]

32. 2-octaprenyl-6-methoxyphenol hydroxylase
   NAD+ + Prephenate + 2-nonaprenyl-6-methoxyphenol => NADH + CO2 + Phenylpyruvate + 2-nonaprenyl-6-methoxy-1,4-benzoquinol  (cytosol)
   Genes: G_PA14_13290 [FIU84_17745] and G_PA14_13300 [FIU84_17740]

33. (E)-octaprenyl-diphosphate:isopentenyl-diphosphate, EC 2.5.1.90
   Isopentenyl diphosphate + All-trans-Octaprenyl diphosphate => Diphosphate + Solanesyl diphosphate  (cytosol)
   Genes: G_PA14_60470 [FIU84_04465]

34. rPY00162, EC 2.3.1.51
   Cis-hexadec-9-enoyl-[acyl-carrier protein] (n-C16:1) + 1-hexadecanoyl-sn-glycerol 3-phosphate => Acyl carrier protein + pa160161  (cytosol)
   Genes: G_PA14_00060 [FIU84_00035] or G_PA14_31750 [FIU84_00680]

35. rPY00163, EC 2.7.7.41
   H+ + CTP + pa160161 => Diphosphate + CDP-pa160161  (cytosol)
   Genes: G_PA14_17120 [FIU84_07375] or G_PA14_31760 [FIU84_00675]

36. rPY00164, EC 2.7.8.8
   L-Serine + CDP-pa160161 => H+ + CMP + ps160161  (cytosol)
   Genes: G_PA14_62120 [FIU84_16675]

37. rPY00165, EC 4.1.1.65
   H+ + ps160161 => CO2 + pe160161  (cytosol)
   Genes: G_PA14_65500 [FIU84_19070]

38. rPY00166
   S-Adenosyl-L-methionine + pe160161 => H+ + pe170cyc  (cytosol)

39. rPY00172, EC 2.7.8.5
   Glycerol 3-phosphate + CDP-pa160161 => H+ + CMP + pgp160161  (cytosol)
   Genes: G_PA14_31700 [FIU84_00685] or G_PA14_30670 [FIU84_10285]

40. rPY00173, EC 3.1.3.27
   H2O + pgp160161 => Phosphate + pg160161  (cytosol)
   Genes: G_PA14_11470 [FIU84_03910]

41. rPY00174
   S-Adenosyl-L-methionine + pg160161 => H+ + pg170cyc  (cytosol)

42. rPY00184, EC 2.7.8.-
   2 pg160161 => Glycerol + clpn160161  (cytosol)
   Genes: G_PA14_71220 [PA14_71220]

43. rPY00180
   S-Adenosyl-L-methionine + 2 clpn160161 => 2 H+ + clpn170cyc  (cytosol)

44. cardiolipin synthase (periplasmic, n-C16:0), EC 2.7.8.-
   2 Phosphatidylglycerol (dihexadecanoyl, n-C16:0) <=> Glycerol + Cardiolipin (tetrahexadecanoyl, n-C16:0)  (cytosol)
   Genes: G_PA14_71220 [PA14_71220]

45. cardiolipin synthase (periplasmic, n-C16:1), EC 2.7.8.-
   2 Phosphatidylglycerol (dihexadec-9-enoyl, n-C16:1) <=> Glycerol + Cardiolipin (tetrahexadec-9-enoyl, n-C16:1)  (cytosol)
   Genes: G_PA14_71220 [PA14_71220]

46. cardiolipin synthase (periplasmic, n-C18:0), EC 2.7.8.-
   2 Phosphatidylglycerol (dioctadecanoyl, n-C18:0) <=> Glycerol + Cardiolipin (tetraoctadecanoyl, n-C18:0)  (cytosol)
   Genes: G_PA14_71220 [PA14_71220]

47. cardiolipin synthase (periplasmic, n-C18:1), EC 2.7.8.-
   2 Phosphatidylglycerol (dioctadec-11-enoyl, n-C18:1) <=> Glycerol + Cardiolipin (tetraoctadec-11-enoyl, n-C18:1)  (cytosol)
   Genes: G_PA14_71220 [PA14_71220]

48. rPY00167, EC 2.3.1.51
   Cis-octadec-11-enoyl-[acyl-carrier protein] (n-C18:1) + 1-octadecanoyl-sn-glycerol 3-phosphate => Acyl carrier protein + pa180181  (cytosol)
   Genes: G_PA14_00060 [FIU84_00035] or G_PA14_31750 [FIU84_00680]

49. rPY00168, EC 2.7.7.41
   H+ + CTP + pa180181 => Diphosphate + CDP-pa180181  (cytosol)
   Genes: G_PA14_17120 [FIU84_07375] or G_PA14_31760 [FIU84_00675]

50. rPY00169, EC 2.7.8.8
   L-Serine + CDP-pa180181 => H+ + CMP + ps180181  (cytosol)
   Genes: G_PA14_62120 [FIU84_16675]

51. rPY00170, EC 4.1.1.65
   H+ + ps180181 => CO2 + pe180181  (cytosol)
   Genes: G_PA14_65500 [FIU84_19070]

52. rPY00171
   S-Adenosyl-L-methionine + pe180181 => H+ + pe190cyc  (cytosol)

53. rPY00175, EC 2.7.8.5
   Glycerol 3-phosphate + CDP-pa180181 => H+ + CMP + pgp180181  (cytosol)
   Genes: G_PA14_31700 [FIU84_00685] or G_PA14_30670 [FIU84_10285]

54. rPY00176, EC 3.1.3.27
   H2O + pgp180181 => Phosphate + pg180181  (cytosol)
   Genes: G_PA14_11470 [FIU84_03910]

55. rPY00177
   S-Adenosyl-L-methionine + pg180181 => H+ + pg190cyc  (cytosol)

56. rPY00183, EC 2.7.8.-
   2 pg180181 => Glycerol + clpn180181  (cytosol)
   Genes: G_PA14_71220 [PA14_71220]

57. rPY00182
   S-Adenosyl-L-methionine + 2 clpn180181 => 2 H+ + clpn190cyc  (cytosol)

58. malonate decarboxylase, EC 2.3.1.187, 4.1.1.87
   H+ + Malonate => CO2 + Acetate  (cytosol)
   Genes: G_PA14_02550 [FIU84_20885] and G_PA14_02570 [FIU84_20875] and G_PA14_02580 [FIU84_20870] and G_PA14_02590 [FIU84_20865]

59. rJB00258, EC 4.2.1.56, 4.2.1.-
   H2O + Itaconyl-CoA <=> L-Citramalyl-CoA  (cytosol)
   Genes: G_PA14_52910 [FIU84_08145]

60. rJB00263, EC 1.6.99.3
   H+ + NADH + Ubiquinone-9 => NAD+ + Ubiquinol-9  (cytosol)
   Genes: G_PA14_58870 [FIU84_18310]

61. rJB00265, EC 1.6.5.5, 1.6.5.2
   H+ + NADPH + Ubiquinone-9 => NADP+ + Ubiquinol-9  (cytosol)
   Genes: G_PA14_00250 [FIU84_00130]

62. rJB00262, EC 1.1.5.4
   L-Malate + Ubiquinone-9 => Oxaloacetate + Ubiquinol-9  (cytosol)
   Genes: G_PA14_61400 [FIU84_05235]

63. rJB00259i, EC 1.3.5.2
   (S)-Dihydroorotate + Ubiquinone-9 => Orotate + Ubiquinol-9  (cytosol)
   Genes: G_PA14_24640 [FIU84_12125]

64. 2-Methyl-3-oxopropanoate:NAD+ oxidoreductase (CoA-propanoylating), EC 1.2.1.18, 1.2.1.27
   NAD+ + CoA + 3-Oxo-2-methylpropanoate <=> NADH + CO2 + Propanoyl-CoA  (cytosol)
   Genes: G_PA14_01600 [FIU84_02415]

65. choline dehydrogenase (FAD-dependent), EC 1.1.99.1
   FAD + Choline <=> FADH2 + Betaine aldehyde  (cytosol)
   Genes: G_PA14_70940 [FIU84_08345] or G_PA14_04780 [FIU84_20085]

66. TRSARrirr, EC 1.1.1.60
   H+ + NADH + 2-Hydroxy-3-oxopropanoate => NAD+ + (R)-Glycerate  (cytosol)
   Genes: G_PA14_45020 [FIU84_16020]

67. FDHr, EC 1.2.1.2
   NAD+ + Formate <=> NADH + CO2  (cytosol)
   Genes: G_PA14_63605 [FIU84_01005] and G_PA14_63580 [FIU84_01000] and G_PA14_63570 [FIU84_00995] and G_PA14_63550 [FIU84_00990]

68. 2,4-dienoyl-CoA reductase (C8), EC 1.3.1.34
   H+ + NADPH + trans,trans-2,3,4,5-tetradehydroacyl-CoA (C8) <=> NADP+ + Trans-2,3-didehydroacyl-CoA (C8)  (cytosol)
   Genes: G_PA14_24170 [FIU84_08840] or G_PA14_24170 [FIU84_08840]

69. sarcosine:oxygen oxidoreductase (deaminating), EC 2.1.1.61, 1.1.5.3, 1.4.3.-, 1.4.3.19, 1.4.99.6, 1.4.99.5
   H2O + O2 + Sarcosine => Hydrogen peroxide + Glyoxylate + Methanamine  (cytosol)
   Genes: G_PA14_60270 [FIU84_04565] or G_PA14_28180 [FIU84_12025] or G_PA14_19400 [FIU84_13655] or G_PA14_70100 [FIU84_02340]

70. AGODH
   CoA + NADP+ + Glyoxylate <=> H+ + NADPH + Oxalyl-CoA  (cytosol)

71. OXACT
   Succinyl-CoA + Oxalate <=> Succinate + Oxalyl-CoA  (cytosol)

72. SUCOASr, EC 6.2.1.5
   ATP + CoA + Succinate <=> ADP + Phosphate + Succinyl-CoA  (cytosol)
   Genes: G_PA14_43950 [FIU84_09155] and G_PA14_43940 [FIU84_09160]

73. SUCD4i, EC 1.5.5.1
   FADH2 + Ubiquinone-8 => FAD + Ubiquinol-8  (cytosol)
   Genes: G_PA14_25880 [FIU84_13285] and G_PA14_25860 [FIU84_13290] and G_PA14_25840 [FIU84_13295]

74. SUCD4i_q9, EC 1.5.5.1
   FADH2 + Ubiquinone-9 => FAD + Ubiquinol-9  (cytosol)
   Genes: G_PA14_25880 [FIU84_13285] and G_PA14_25860 [FIU84_13290] and G_PA14_25840 [FIU84_13295]

75. RNTR1_for, EC 1.17.4.2
   ATP + H+ + Formate => H2O + CO2 + DATP  (cytosol)
   Genes: G_PA14_39690 [FIU84_17720]

76. RNTR2_for, EC 1.17.4.2
   H+ + GTP + Formate => H2O + CO2 + DGTP  (cytosol)
   Genes: G_PA14_39690 [FIU84_17720]

77. RNTR3_for, EC 1.17.4.2
   H+ + Formate + CTP => H2O + CO2 + DCTP  (cytosol)
   Genes: G_PA14_39690 [FIU84_17720]

78. RNTR4_for, EC 1.17.4.2
   H+ + Formate + UTP => H2O + CO2 + DUTP  (cytosol)
   Genes: G_PA14_39690 [FIU84_17720]

79. BTDD_meso, EC 1.1.1.303, 1.1.1.4, 1.1.1.-
   NAD+ + Meso-2,3-Butanediol <=> H+ + NADH + S Acetoin  (cytosol)
   Genes: G_PA14_10230 [FIU84_14745]

80. D-Mannose-6-phosphate ketol-isomerase, EC 2.7.7.13, 5.3.1.8
   D-Mannose 6-phosphate <=> D-Fructose 6-phosphate  (cytosol)
   Genes: G_PA14_18380 [FIU84_05550]

81. GLYCOX2_PA, EC 1.4.3.19
   O2 + Glycine => Hydrogen peroxide + H+ + Dehydroglycine  (cytosol)
   Genes: G_PA14_60270 [FIU84_04565]

82. THZPSN3_PA, EC 2.8.1.10
   ATP + 3 H+ + NADPH + 1-deoxy-D-xylulose 5-phosphate + Dehydroglycine + IscS with bound sulfur => 2 H2O + NADP+ + AMP + Diphosphate + IscS sulfur acceptor protein + 2-[(2R,5Z)-2-Carboxy-4-methylthiazol-5(2H)-ylidene]ethyl phosphate  (cytosol)
   Genes: G_PA14_67580 [FIU84_01775] and G_PA14_04980 [FIU84_19995]

83. TENI
   2-[(2R,5Z)-2-Carboxy-4-methylthiazol-5(2H)-ylidene]ethyl phosphate => 2-(2-Carboxy-4-methylthiazol-5-yl)ethyl phosphate  (cytosol)

84. TMPPP_PA, EC 2.5.1.3
   2-Methyl-4-amino-5-hydroxymethylpyrimidine diphosphate + 2-(2-Carboxy-4-methylthiazol-5-yl)ethyl phosphate => H+ + Diphosphate + CO2 + Thiamin monophosphate  (cytosol)
   Genes: G_PA14_12400 [FIU84_18850]

85. THMPPi, EC 3.1.3.1, 3.6.1.-
   H2O + Thiamin monophosphate => Phosphate + Thiamin  (cytosol)
   Genes: G_PA14_65420 [FIU84_19045]

86. GLYCOX1_PA, EC 1.4.3.19
   H2O + H+ + Dehydroglycine => Ammonium + Glyoxylate  (cytosol)
   Genes: G_PA14_60270 [FIU84_04565]

87. ALCD1_ros, EC 1.11.1.6
   Hydrogen peroxide + Methanol => 2 H2O + Formaldehyde  (cytosol)
   Genes: G_PA14_09150 [FIU84_03750] or G_PA14_36810 [FIU84_00195]

88. RDXRx, EC 1.18.1.1
   H+ + NAD+ + 2 Rubredoxin reduced => NADH + 2 Rubredoxin oxidized  (cytosol)
   Genes: (G_PA14_70620 [FIU84_02150] and G_PA14_70630 [FIU84_02145]) or (G_PA14_70620 [FIU84_02150] and G_PA14_70630 [FIU84_02145])

89. RDXRy, EC 1.18.1.1
   H+ + NADP+ + 2 Rubredoxin reduced => NADPH + 2 Rubredoxin oxidized  (cytosol)
   Genes: (G_PA14_70620 [FIU84_02150] and G_PA14_70630 [FIU84_02145]) or (G_PA14_70620 [FIU84_02150] and G_PA14_70630 [FIU84_02145])

90. NODOx2, EC 1.14.12.17
   H+ + NADPH + 2 Nitric oxide => H2O + NADP+ + Nitrous oxide  (cytosol)
   Genes: G_PA14_29640 [FIU84_16045]

91. NODOy2, EC 1.14.12.17
   H+ + NADH + 2 Nitric oxide => H2O + NAD+ + Nitrous oxide  (cytosol)
   Genes: G_PA14_29640 [FIU84_16045]

92. 2-octaprenylphenol hydroxylase
   NAD+ + Prephenate + 2-nonaprenylphenol => NADH + CO2 + Phenylpyruvate + 2-nonaprenyl-6-hydroxyphenol  (cytosol)
   Genes: G_PA14_13290 [FIU84_17745] and G_PA14_13300 [FIU84_17740]

93. NADHPYO
   H+ + NADH + pyocyanin => NAD+ + reduced pyocyanin  (cytosol)

94. unknown enzyme
   H2O + beta-hydroxydecanoyl-beta-hydroxydecanoyl-S-CoA <=> H+ + CoA + 3-hydroxydecanoyl-3-hydroxydecanoate  (cytosol)

95. NADPHPYO
   H+ + NADPH + pyocyanin => NADP+ + reduced pyocyanin  (cytosol)

96. UDP-N-acetyl-mannosamine aminase
   Ammonium + UDP-N-acetyl-D-mannosamine <=> H+ + UDP-N-acetyl-D-mannosamine-3-N  (cytosol)

97. UDP-N-acetyl-mannosamine (2NAc3N) acid (CH3C=NH) addase
   UDP-N-acetyl-D-mannosamine (2NAc3N) acid => UDP-N-acetyl-D-mannosamine (2NAc(CH3C=NH)) acid  (cytosol)

98. PYOO2exNET
   0.935 O2 + reduced pyocyanin => 0.71 H2O + 0.58 H+ + 0.58 O2- + pyocyanin  (extracellular space)

99. SPODMex
   2 H+ + 2 O2- => O2 + H2O2  (extracellular space)

100. G3PD2i, EC 1.1.1.94
   H+ + NADPH + Dihydroxyacetone phosphate => NADP+ + Glycerol 3-phosphate  (cytosol)
   Genes: G_PA14_43640 [FIU84_09230]

101. rJB00260, EC 1.1.5.3
   Glycerol 3-phosphate + Ubiquinone-9 => Dihydroxyacetone phosphate + Ubiquinol-9  (cytosol)
   Genes: G_PA14_17930 [FIU84_07675]

102. alcohol dehydrogenase (ethanol, ubq8), EC 1.1.1.1, 1.1.2.8
   Acetaldehyde + 2 Ferrocytochrome c => Ethanol + 2 Ferricytochrome c  (cytosol)
   Genes: G_PA14_71630 [FIU84_04130] or (G_PA14_38860 [FIU84_11600] and G_PA14_38850 [FIU84_11595])

103. BTDD_SS_cyt, EC 1.1.2.8
   2 Ferricytochrome c + (2S,3S)-Butane-2,3-diol => 2 Ferrocytochrome c + S Acetoin  (cytosol)
   Genes: G_PA14_38860 [FIU84_11600]